L-Ndelta-acetylornithine biosynthesis in an organism or community that the file does not name
Subsystem of C_acetobutylicum (DriesClose/Validation-PaRMMoSaHN), a genome-scale metabolic model of an organism or community that the file does not name. It holds 9 reactions and 6 genes.

1. L-Arginine amidinohydrolase (rxn00394_c0), EC 3.5.3.1
   H2O + L-Arginine -> Ornithine + Urea  (cytosol)
   Genes: BCPNCO_05560

2. L-Ornithine:2-oxo-acid aminotransferase (rxn00467_c0), EC 2.6.1.13
   2-Oxoglutarate + Ornithine <-> L-Glutamate + L-Glutamate5-semialdehyde  (cytosol)
   Genes: BCPNCO_07445

3. ATP:L-glutamate 5-phosphotransferase (rxn00179_c0), EC 2.7.2.11
   ATP + L-Glutamate <-> ADP + L-Glutamyl 5-phosphate  (cytosol)
   Genes: BCPNCO_16630

4. L-glutamate-5-semialdehyde:NADP+ 5-oxidoreductase (phosphorylating) (rxn02373_c0), EC 1.2.1.41
   H+ + NADPH + L-Glutamyl 5-phosphate -> Phosphate + NADP + L-Glutamate5-semialdehyde  (cytosol)
   Genes: BCPNCO_16635

5. L-glutamate 5-semialdehyde dehydratase (spontaneous) (rxn02374_c0)
   L-Glutamate5-semialdehyde -> H2O + H+ + 1-Pyrroline-5-carboxylate  (cytosol)

6. L-ornithine:2-oxoglutarate aminotransferase (rxn00468_c0), EC 2.6.1.13
   2-Oxoglutarate + Ornithine -> H2O + H+ + L-Glutamate + 3,4-Dihydro-2H-Pyrrole-2-carboxylate  (cytosol)
   Genes: BCPNCO_07445

7. (S)-4-Amino-5-oxopentanoate:NADP+ 5-oxidoreductase (rxn02990_c0), EC 1.2.1.41
   NADPH + L-Glutamyl 1-phosphate -> Phosphate + NADP + L-Glutamate1-semialdehyde  (cytosol)
   Genes: BCPNCO_16635

8. L-erythro-4-Hydroxyglutamate:NAD+ oxidoreductase (rxn03424_c0), EC 1.2.1.88, 1.5.1.12
   2 H+ + NADH + 4-Hydroxy-L-glutamate <-> H2O + NAD + L-4-Hydroxyglutamatesemialdehyde  (cytosol)
   Genes: BCPNCO_18690

9. proline oxidase (rxn13741_c0), EC 1.5.1.2
   L-Proline + Ubiquinone-8 -> H+ + 1-Pyrroline-5-carboxylate + Ubiquinol-8  (cytosol)
   Genes: BCPNCO_16625

Genes: BCPNCO_16630, BCPNCO_05560, BCPNCO_07445, BCPNCO_16635, BCPNCO_18690, BCPNCO_16625